One subsystem of SRR9275400.asm1 (Gibbons-Lab/2021_microbiome_course_data), a genome-scale metabolic model of an organism or community that the file does not name: 32 reactions and 18 genes.
The model file names no subsystems; reactions are grouped by the subsystem or pathway that their identifiers have in BiGG, VMH, KEGG or MetaCyc, so a group may be only a fragment of its pathway.

1. 4-aminobutyrate transaminase, EC 2.6.1.19
   4-Aminobutanoate + 2-Oxoglutarate → L-Glutamate + Succinic semialdehyde  (cytosol)
   Genes: k79_187_31
   Rhea 23352, 23353; KEGG R01648; MetaNetX MNXR95186

2. Acetylornithine transaminase, EC 2.6.1.11
   N2-Acetyl-L-ornithine + 2-Oxoglutarate ⇌ N-Acetyl-L-glutamate 5-semialdehyde + L-Glutamate  (cytosol)
   Genes: k79_187_31
   Rhea 18049, 18050; KEGG R02283; MetaNetX MNXR95388

3. N-acetyl-g-glutamyl-phosphate reductase, EC 1.2.1.38
   N-Acetyl-L-glutamate 5-semialdehyde + NADP+ + Phosphate ⇌ N-Acetyl-L-glutamyl 5-phosphate + H+ + NADPH  (cytosol)
   Genes: k79_187_32
   Rhea 21588, 21589; KEGG R03443; MetaNetX MNXR95530

4. N-acetylornithine deacetylase
   N-Acetyl-L-glutamate 5-semialdehyde + H2O → Acetate + L-Glutamate 5-semialdehyde  (cytosol)
   Genes: k79_254_41
   Rhea 30503, 30504; MetaNetX MNXR101860

5. L-glutamate 5-semialdehyde dehydratase (spontaneous)
   L-Glutamate 5-semialdehyde → 1-Pyrroline-5-carboxylate + H2O + H+  (cytosol)
   Genes: none (spontaneous)
   Rhea 28234, 28235; KEGG R03314; MetaNetX MNXR99897

6. Pyrroline-5-carboxylate reductase, EC 1.5.1.2
   1-Pyrroline-5-carboxylate + 2 H+ + NADPH → NADP+ + L-Proline  (cytosol)
   Genes: k79_187_30
   Rhea 14109, 14110; KEGG R01251; MetaNetX MNXR102302

7. Pyrroline-5-carboxylate reductase(nadh), EC 1.5.1.2, 1.5.99.8
   1-Pyrroline-5-carboxylate + 2 H+ + NADH → NAD+ + L-Proline  (cytosol)
   Genes: k79_187_30
   Rhea 14105, 14106; KEGG R01248; MetaNetX MNXR102303

8. Ornithine transaminase, EC 2.6.1.13
   2-Oxoglutarate + Ornithine ⇌ L-Glutamate 5-semialdehyde + L-Glutamate  (cytosol)
   Genes: k79_187_31
   Rhea 25160, 25161; KEGG R00667; MetaNetX MNXR102220

9. Glutamate 5-kinase, EC 2.7.2.11
   ATP + L-Glutamate → ADP + L-Glutamate 5-phosphate  (cytosol)
   Genes: k79_187_12 or k79_187_13
   Rhea 14877, 14878; KEGG R00239; MetaNetX MNXR100277

10. Glutamate-5-semialdehyde dehydrogenase, EC 1.2.1.41
   L-Glutamate 5-phosphate + H+ + NADPH → L-Glutamate 5-semialdehyde + NADP+ + Phosphate  (cytosol)
   Genes: k79_187_12
   Rhea 19541, 19542; KEGG R03313; MetaNetX MNXR99896

11. Glutamate 5 semialdehyde dehydrogenase, EC 1.2.1.41
   L-Glutamate 5-phosphate + H+ + NADH → L-Glutamate 5-semialdehyde + NAD+ + Phosphate  (cytosol)
   Genes: k79_187_12
   MetaNetX MNXR99898

12. Acetylglutamate kinase, EC 2.7.2.8
   N-Acetyl-L-glutamate + ATP → N-Acetyl-L-glutamyl 5-phosphate + ADP  (cytosol)
   Genes: k79_272_41
   Rhea 14629, 14630; KEGG R02649; MetaNetX MNXR95256

13. Acetylornithine deacetylase, EC 3.5.1.14, 3.5.1.16
   N2-Acetyl-L-ornithine + H2O → Acetate + Ornithine  (cytosol)
   Genes: k79_254_41
   Rhea 15941, 15942; KEGG R00669; MetaNetX MNXR95377

14. Ornithine carbamoyltransferase, EC 2.1.3.3
   Carbamoyl phosphate + Ornithine ⇌ L-Citrulline + H+ + Phosphate  (cytosol)
   Genes: k79_187_11
   Rhea 19513, 19514; KEGG R01398; MetaNetX MNXR102137

15. Argininosuccinate synthase, EC 6.3.4.5
   L-Aspartate + ATP + L-Citrulline → AMP + N(omega)-(L-Arginino)succinate + H+ + Diphosphate  (cytosol)
   Genes: k79_187_26 or k79_187_34
   Rhea 10932, 10933; KEGG R01954; MetaNetX MNXR138060

16. Argininosuccinate lyase, EC 4.3.2.1
   N(omega)-(L-Arginino)succinate ⇌ L-Arginine + Fumarate  (cytosol)
   Genes: k79_187_26
   Rhea 24020, 24021; KEGG R01086; MetaNetX MNXR138059

17. Arginine decarboxylase, EC 4.1.1.19
   L-Arginine + H+ → Agmatine + CO2  (cytosol)
   Genes: k79_272_42
   Rhea 17641, 17642; KEGG R00566; MetaNetX MNXR95940

18. L Arginine pyruvate transaminase, EC 2.6.1.84
   L-Arginine + Pyruvate ⇌ 2-Oxoarginine + L-Alanine  (cytosol)
   Genes: k79_182_13
   Rhea 13833, 13834; KEGG R08197; MetaNetX MNXR96038

19. Ornithine Decarboxylase, EC 4.1.1.17
   H+ + Ornithine → CO2 + Putrescine  (cytosol)
   Genes: k79_272_42
   Rhea 22964, 22965; KEGG R00670; MetaNetX MNXR102209

20. Spermidine synthase, EC 2.5.1.16
   S-Adenosylmethioninamine + Putrescine → 5-Methylthioadenosine + H+ + Spermidine  (cytosol)
   Rhea 12721, 12722; KEGG R01920; MetaNetX MNXR95860

21. Methylthioadenosine nucleosidase, EC 3.2.2.16, 3.2.2.9
   5-Methylthioadenosine + H2O → 5-Methylthio-D-ribose + Adenine  (cytosol)
   Genes: k79_89_31
   Rhea 13617, 13618; KEGG R01401; MetaNetX MNXR101744

22. 5-methylthioribose kinase, EC 2.7.1.100
   5-Methylthio-D-ribose + ATP → 5-Methylthio-5-deoxy-D-ribose 1-phosphate + ADP + H+  (cytosol)
   Rhea 22312, 22313; KEGG R04143; MetaNetX MNXR101760

23. 5-methylthioribose-1-phosphate isomerase, EC 5.3.1.23
   5-Methylthio-5-deoxy-D-ribose 1-phosphate ⇌ 5-Methylthio-5-deoxy-D-ribulose 1-phosphate  (cytosol)
   Rhea 19989, 19990; KEGG R04420; MetaNetX MNXR101759

24. 5-Methylthio-5-deoxy-D-ribulose 1-phosphate dehydratase, EC 4.2.1.109
   5-Methylthio-5-deoxy-D-ribulose 1-phosphate → 2,3-diketo-5-methylthio-1-phosphopentane + H2O  (cytosol)
   Rhea 15549, 15550; KEGG R07392; MetaNetX MNXR125830

25. Adenosylmethionine decarboxylase, EC 4.1.1.50
   S-Adenosyl-L-methionine + H+ → S-Adenosylmethioninamine + CO2  (cytosol)
   Genes: k79_272_42
   Rhea 15981, 15982; KEGG R00178; MetaNetX MNXR95455

26. Aminopeptidase (pro-gly)
   H2O + L-Prolinylglycine → Glycine + L-Proline  (cytosol)
   Genes: k79_113_107
   Rhea 28799, 28800; MetaNetX MNXR95829

27. Arginine decarboxylase, EC 4.1.1.19
   L-Arginine + H+ → Agmatine + CO2  (periplasm)
   Genes: k79_272_42
   Rhea 17641, 17642; KEGG R00566; MetaNetX MNXR95940

28. Carbamoyl-phosphate synthase (glutamine-hydrolysing), EC 6.3.5.5
   2 ATP + L-Glutamine + H2O + Bicarbonate → 2 ADP + Carbamoyl phosphate + L-Glutamate + 2 H+ + Phosphate  (cytosol)
   Genes: k79_28_8 or k79_28_9 or k79_36_46 or (k79_28_8 and k79_28_9) or (k79_28_8 and k79_36_46)
   Rhea 18633, 18634; KEGG R00575; MetaNetX MNXR96485

29. L erythro 4 Hydroxyglutamate2 oxoglutarate aminotransferase, EC 2.6.1.23
   2-Oxoglutarate + L erythro 4 Hydroxyglutamate → 4 Hydroxy 2 oxoglutarate + L-Glutamate  (cytosol)
   Genes: k79_117_28 or k79_182_13
   MetaNetX MNXR97908

30. L hydroxyproline reductase  NADP, EC 1.5.1.12, 1.5.1.2
   L 1 Pyrroline 3 hydroxy 5 carboxylate + 2 H+ + NADPH ⇌ Trans 4 Hydroxy L proline + NADP+  (cytosol)
   Genes: k79_187_30
   KEGG R03293; MetaNetX MNXR100699

31. Trans-4-Hydroxy-L-proline:NAD+ 5-oxidoreductase Arginine and proline metabolism EC:1.5.1.2, EC 1.5.1.12
   Trans 4 Hydroxy L proline + NAD+ ⇌ L 1 Pyrroline 3 hydroxy 5 carboxylate + 2 H+ + NADH  (cytosol)
   Genes: k79_187_30
   KEGG R03291; MetaNetX MNXR100698

32. PY5CDHE
   L 1 Pyrroline 3 hydroxy 5 carboxylate + 2 H2O + NADP+ → L erythro 4 Hydroxyglutamate + H+ + NADPH  (cytosol)

Subsystem: Arginine and proline metabolism